De Novo Triacylglycerol Biosynthesis TG(i-24:0/i-19:0/i-20:0) (SMP0150026)

Organism: Mus musculus
Category: Metabolite Pathway / Metabolic

Description
A triglyceride (TG, triacylglycerol, TAG, or triacylglyceride) is an ester derived from glycerol and three fatty acids. Triglycerides are the main constituents of body fat in humans and other animals, as well as vegetable fat. They are also present in the blood to enable the bidirectional transference of adipose fat and blood glucose from the liver, and are a major component of human skin oils. (Wikipedia) De novo biosynthesis of triglycerides is also known as the phosphatidic acid pathway, and it is mainly associated with the liver and adipose tissue. All membrane-localized enzymes are coloured dark green in the image. First, dihydroxyacetone phosphate (or glycerone phosphate) from glycolysis is used by the cytosolic enzyme glycerol-3-phosphate dehydrogenase [NAD(+)] to synthesize sn-glycerol 3-phosphate. Second, the mitochondrial outer membrane enzyme glycerol-3-phosphate acyltransferase esterifies an acyl-group to the sn-1 position of sn-glycerol 3-phosphate to form 1-acyl-sn-glycerol 3-phosphate (lysophosphatidic acid or LPA). The next three steps are localized to the endoplasmic reticulum membrane. The enzyme 1-acyl-sn-glycerol-3-phosphate acyltransferase converts LPA into phosphatidic acid (1,2-diacyl-sn-glycerol 3-phosphate) by esterifying an acyl-group to the sn-2 position of the glycerol backbone. Next, magnesium-dependent phosphatidate phosphatase catalyzes the conversion of phosphatidic acid into diacylglycerol. Last, the enzyme diacylglycerol O-acyltransferase synthesizes triacylglycerol from diacylglycerol and a fatty acyl-CoA.

Reactions among these elements
1. Dihydroxyacetone phosphate + NADH => Glycerol 3-phosphate + NAD; catalysed by Glycerol-3-phosphate dehydrogenase [NAD(+)], cytoplasmic (Gpd1)
2. Isotetracosanoyl-CoA + Glycerol 3-phosphate => Coenzyme A + LysoPA(i-24:0/0:0); catalysed by Glycerol-3-phosphate acyltransferase (Gpam)
3. LysoPA(i-24:0/0:0) + Isononadecanoyl-CoA => Coenzyme A + PA(i-24:0/i-19:0); catalysed by 1-Acyl-sn-glycerol-3-phosphate acyltransferase
4. PA(i-24:0/i-19:0) + Water => DG(i-24:0/i-19:0/0:0) + Phosphate; catalysed by Phosphatidate phosphatase
5. DG(i-24:0/i-19:0/0:0) + Isoeicosanoyl-CoA => TG(i-24:0/i-19:0/i-20:0) + Coenzyme A; catalysed by Diacylglycerol O-acyltransferase

Proteins
Glycerol-3-phosphate dehydrogenase [NAD(+)], cytoplasmic (Gpd1, P13707)

Metabolites
Coenzyme A; DG(i-24:0/i-19:0/0:0); Dihydroxyacetone phosphate; Glycerol 3-phosphate; Hydrogen Ion; Isoeicosanoyl-CoA; Isononadecanoyl-CoA; Isotetracosanoyl-CoA; LysoPA(i-24:0/0:0); NAD; NADH; PA(i-24:0/i-19:0); Phosphate; TG(i-24:0/i-19:0/i-20:0); Water

References
PMID 3027100, PMID 3755721, PMID 3015943, PMID 1721057, PMID 16682971, PMID 16141072, PMID 9299423, PMID 14656967, PMID 15367102, PMID 11792863, PMID 11138012, PMID 9789033